SRR9219895.asm1 (Gibbons-Lab/2021_microbiome_course_data): Valine, leucine, and isoleucine metabolism
Organism: an organism or community that the file does not name
19 reactions and 9 genes.
The model file names no subsystems; reactions are grouped by the subsystem or pathway that their identifiers have in BiGG, VMH, KEGG or MetaCyc, so a group may be only a fragment of its pathway.

1. Acyl CoA dehydrogenase  isobutyryl CoA, EC 1.3.99.2
   2 Isobutyryl-CoA + O2 -> 2 2-Methylprop-2-enoyl-CoA + 2 H2O  (cytosol)

2. 3-hydroxyisobutyrate dehydrogenase, EC 1.1.1.35
   3-Hydroxy-2-methylpropanoate + NAD+ -> H+ + (S)-Methylmalonate semialdehyde + NADH  (cytosol)
   Genes: k141_118_50

3. IBHH
   2 methylbutyraldehyde + NADH <-> H+ + Isobutanol + NAD+  (cytosol)
   Genes: k141_85_11

4. Isoleucine transaminase, EC 2.6.1.42
   2-Oxoglutarate + L-Isoleucine <-> (S)-3-Methyl-2-oxopentanoate + L-Glutamate  (cytosol)
   Genes: k141_190_4 or k141_86_28

5. Leucine transaminase, EC 2.6.1.42, 2.6.1.6, 2.6.1.67
   2-Oxoglutarate + L-Leucine <-> 4-Methyl-2-oxopentanoate + L-Glutamate  (cytosol)
   Genes: k141_190_4 or k141_86_28

6. Valine transaminase, EC 2.6.1.42, 2.6.1.6
   2-Oxoglutarate + L-Valine <-> 3-Methyl-2-oxobutanoate + L-Glutamate  (cytosol)
   Genes: k141_190_4 or k141_47_34 or k141_86_28

7. Valine-pyruvate aminotransferase, EC 2.6.1.66
   3-Methyl-2-oxobutanoate + L-Alanine <-> Pyruvate + L-Valine  (cytosol)
   Genes: k141_171_15

8. 2-aceto-2-hydroxybutanoate synthase, EC 2.2.1.6
   2-Oxobutanoate + H+ + Pyruvate -> (S)-2-Aceto-2-hydroxybutanoate + CO2  (cytosol)
   Genes: k141_128_5 or k141_13_8

9. Ketol-acid reductoisomerase (2-Acetolactate), EC 1.1.1.86
   (S)-2-Aceto-2-hydroxybutanoate + H+ + NADPH <-> (R)-2,3-Dihydroxy-3-methylpentanoate + NADP+  (cytosol)

10. Dihydroxy-acid dehydratase (2,3-dihydroxy-3-methylpentanoate), EC 4.2.1.9
   (R)-2,3-Dihydroxy-3-methylpentanoate -> (S)-3-Methyl-2-oxopentanoate + H2O  (cytosol)

11. Acetolactate synthase, EC 2.2.1.6
   H+ + 2 Pyruvate -> (S)-2-Acetolactate + CO2  (cytosol)
   Genes: k141_128_5 or k141_13_8

12. Ketol-acid reductoisomerase (2,3-dihydroxy-3-methylbutanoate), EC 1.1.1.383, 1.1.1.86
   (R)-2,3-Dihydroxy-3-methylbutanoate + NADP+ <-> (S)-2-Acetolactate + H+ + NADPH  (cytosol)

13. 2-isopropylmalate synthase, EC 2.3.3.13
   3-Methyl-2-oxobutanoate + Acetyl-CoA + H2O -> 3-Carboxy-3-hydroxy-4-methylpentanoate + CoA + H+  (cytosol)

14. 2-isopropylmalate hydratase, EC 4.2.1.33
   2-Isopropylmaleate + H2O <-> 3-Carboxy-3-hydroxy-4-methylpentanoate  (cytosol)

15. Methylmalonate semialdehyde dehydrogenase, EC 1.2.1.27
   2-Methyl-3-oxopropanoate + CoA + NAD+ -> CO2 + NADH + Propanoyl-CoA  (cytosol)

16. L-threonine deaminase, EC 4.3.1.19
   L-Threonine -> 2-Oxobutanoate + Ammonium  (cytosol)
   Genes: k141_13_8 or k141_171_57

17. Isoleucine biosynthesi step i
   2-Oxobutanoate + Hydroxy ethyl Thiamin diphosphate -> (S)-2-Aceto-2-hydroxybutanoate + Thiamine diphosphate  (cytosol)
   Genes: k141_13_8

18. Dihydroxy-acid dehydratase (2,3-dihydroxy-3-methylbutanoate), EC 4.2.1.9
   (R)-2,3-Dihydroxy-3-methylbutanoate -> 3-Methyl-2-oxobutanoate + H2O  (cytosol)

19. 3-isopropylmalate dehydratase, EC 4.2.1.33
   3-Carboxy-2-hydroxy-4-methylpentanoate <-> 2-Isopropylmaleate + H2O  (cytosol)

Genes: k141_128_5, k141_13_8, k141_118_50, k141_85_11, k141_190_4, k141_86_28, k141_171_57, k141_47_34, k141_171_15